iCN718 strain model 470.2423: ALA transport
Organism: Acinetobacter baumannii strain 470.2423
3 reactions and 1 gene.

1. L-alanine transport via ABC system
   L-Alanine [extracellular space] + ATP C10H12N5O13P3 [cytosol] + H2O [cytosol] → ADP C10H12N5O10P2 [cytosol] + L-Alanine [cytosol] + H+ [cytosol] + Phosphate [cytosol]

2. L alanine reversible transport via proton symport
   L-Alanine [extracellular space] + H+ [extracellular space] → L-Alanine [cytosol] + H+ [cytosol]

3. Alanine-Sodium symporter
   L-Alanine [extracellular space] + Sodium [extracellular space] → L-Alanine [cytosol] + Sodium [cytosol]
   Genes: ABAYE0689